One subsystem of Path2Models BMID000000140394, a genome-scale metabolic model of Heliobacterium modesticaldum (strain ATCC 51547 / Ice1): 4 reactions and 6 genes.
The model assigns no subsystems; reactions are grouped by the KEGG pathway of their KEGG reaction, so a group may be only a fragment of its pathway. Arrows are two-way because the pipeline did not curate directions.

1. (S)-3-Hydroxybutanoyl-CoA:NAD+ oxidoreductase, EC 1.1.1.157, 1.1.1.211, 1.1.1.35
   H(+) + NADH(2-) + acetoacetyl-CoA(4-) ⇌ (S)-3-hydroxybutanoyl-CoA(4-) + NAD(+)  (intracellular)
   Genes: HM1_0073 or HM1_0895

2. (S)-3-Hydroxybutanoyl-CoA hydro-lyase, EC 4.2.1.-, 4.2.1.116, 4.2.1.17, 4.2.1.55
   H2O + crotonoyl-CoA(4-) ⇌ (S)-3-hydroxybutanoyl-CoA(4-)  (intracellular)
   Genes: HM1_0893 or MetaCyc_GI46_1076_MONOMER

3. Acetyl-CoA:acetyl-CoA C-acetyltransferase, EC 2.3.1.16, 2.3.1.9
   CoA + acetoacetyl-CoA(4-) ⇌ 2 acetyl-CoA(4-)  (intracellular)
   Genes: HM1_0896

4. butanoyl-CoA:NADP+ 2,3-oxidoreductase, EC 1.3.1.86
   H(+) + crotonoyl-CoA(4-) + NADPH ⇌ butanoyl-CoA + NADP(+)  (intracellular)
   Genes: MetaCyc_GI46_1075_MONOMER

Genes: HM1_0073, HM1_0895, HM1_0896, HM1_0893, MetaCyc_GI46_1076_MONOMER, MetaCyc_GI46_1075_MONOMER

Subsystem: Lysine degradation